ecModel_batch (SysBioChalmers/workshops): Taurine and hypotaurine metabolism
Organism: Saccharomyces cerevisiae S288C
3 reactions and 3 genes.

1. g-glutamyltransferase (No1)
   glutathione + L-alanine + 1.5432e-06 prot_Q05902 → L-cysteinylglycine + L-gamma-glutamyl-L-alanine  (cytoplasm)
   Genes: ECM38 [YLR299W]

2. glutamate decarboxylase (No1)
   H+ + L-glutamate + 4.6874e-06 prot_Q04792 → carbon dioxide + gamma-aminobutyrate  (cytoplasm)
   Genes: GAD1 [YMR250W]

3. glutamate dehydrogenase (NAD) (No1)
   H2O + L-glutamate + NAD + 1.1574e-05 prot_P33327 → 2-oxoglutarate + ammonium + H+ + NADH  (cytoplasm)
   Genes: GDH2 [YDL215C]

Genes: ECM38, GAD1, GDH2